One subsystem of AGORA2 Streptococcus pneumoniae NP141, a genome-scale metabolic model of Streptococcus pneumoniae NP141, version 2.01: 53 reactions and 24 genes.

- AMP + ATP <-> 2 ADP in the cytosol. Adenylate Kinase (EC 2.7.4.3), encoded by 760883.3.211_17.peg.
- AMP + triphosphate(5-) <-> ADP + Diphosphate in the cytosol. adenylate kinase (Inorganic triphosphate) (EC 2.7.4.3), encoded by CN74_RS04215.
- AMP + GTP <-> ADP + GDP in the cytosol. Adentylate Kinase (GTP) (EC 2.7.4.10, 2.7.4.4), encoded by 760883.3.211_17.peg.
- ATP -> 3,5-cyclic AMP(1-) + Diphosphate in the cytosol. Adenylate Cyclase (EC 4.6.1.1), encoded by CN74_RS09695 or CN74_RS09695.
- ADPribose + Water -> AMP + 2 proton + alpha-D-Ribose 5-phosphate in the cytosol. ADPribose Diphosphatase (EC 3.6.1.13), encoded by CN74_RS09280.
- Water + adenosine 3,5-bismonophosphate(4-) -> AMP + hydrogenphosphate in the cytosol. 3, 5-Bisphosphate Nucleotidase (EC 3.1.3.7, 3.1.3.97), no gene assigned.
- ATP + Cytidine -> ADP + CMP + proton in the cytosol. ATPcytidine 5-Phosphotransferase (EC 2.7.1.213, 2.7.1.48), encoded by CN74_RS05330.
- Cytidine + GTP -> CMP + GDP + proton in the cytosol. cytidine kinase (GTP) (EC 2.7.1.213, 2.7.1.48), encoded by CN74_RS05330.
- ATP + CMP <-> ADP + CDP in the cytosol. Cytidylate Kinase (CMP) (EC 2.7.4.14, 2.7.4.25), encoded by CN74_RS10500.
- AMP + CTP <-> ADP + CDP in the cytosol. adenylate kinase (CTP), encoded by 760883.3.211_17.peg.
- ATP + CDP <-> ADP + CTP in the cytosol. Nucleoside-Diphosphate Kinase (ATP:CDP) (EC 2.7.4.6), encoded by CN74_RS12190.
- CTP + Reduced thioredoxin -> dCTP + Water + Oxidized thioredoxin in the cytosol. ribonucleoside-triphosphate reductase (CTP) (EC 1.17.4.2), encoded by CN74_RS04080.
- AMP + dCTP <-> ADP + dCDP in the cytosol. adenylate kinase (dCTP), encoded by 760883.3.211_17.peg.
- ATP + dCMP <-> ADP + dCDP in the cytosol. Cytidylate Kinase (dCMP) (EC 2.7.4.13, 2.7.4.14, 2.7.4.25), encoded by CN74_RS10500.
- ATP + dCDP <-> ADP + dCTP in the cytosol. Nucleoside-Diphosphate Kinase (ATP:dCDP) (EC 2.7.4.6), encoded by CN74_RS12190.
- CDP + Reduced thioredoxin -> dCDP + Water + Oxidized thioredoxin in the cytosol. Ribonucleoside-Diphosphate Reductase (CDP) (EC 1.17.4.1), encoded by CN74_RS05205 and CN74_RS05200 and CN74_RS03940.
- ATP + dGMP <-> ADP + dGDP in the cytosol. Deoxyguanylate Kinase (dGMP:ATP) (EC 2.7.4.12, 2.7.4.13, 2.7.4.8), encoded by CN74_RS11165.
- AMP + dGTP <-> ADP + dGDP in the cytosol. adenylate kinase (dGTP), encoded by 760883.3.211_17.peg.
- ATP + dGDP <-> ADP + dGTP in the cytosol. Nucleoside-Diphosphate Kinase (ATP:dGDP) (EC 2.7.4.6), encoded by CN74_RS12190.
- ATP + Deoxyuridine -> ADP + dUMP + proton in the cytosol. Deoxyuridine Kinase (ATP:Deoxyuridine) (EC 2.7.1.145, 2.7.1.21), encoded by CN74_RS09460.
- dUMP + 5,10-Methylenetetrahydrofolate -> 7,8-Dihydrofolate + dTMP in the cytosol. Thymidylate Synthase (EC 2.1.1.45), encoded by 760883.3.808_20.peg.
- ATP + dTMP -> ADP + dTDP in the cytosol. DTMP Kinase (EC 2.7.4.12, 2.7.4.13, 2.7.4.9), encoded by CN74_RS08995.
- AMP + dTTP <-> ADP + dTDP in the cytosol. adenylate kinase (dTTP), encoded by 760883.3.211_17.peg.
- ATP + dTDP <-> ADP + dTTP in the cytosol. Nucleoside-Diphosphate Kinase (ATP:dTDP) (EC 2.7.4.6), encoded by CN74_RS12190.
- Deoxyuridine + hydrogenphosphate <-> 2-Deoxy-D-ribose 1-phosphate + uracil in the cytosol. Deoxyuridine Phosphorylase (EC 2.4.2.1, 2.4.2.2, 2.4.2.3, 2.4.2.4), encoded by (CN74_RS08500 or CN74_RS08485) or CN74_RS08530.
- ATP + GDP <-> ADP + GTP in the cytosol. Nucleoside-Diphosphate Kinase (ATP:GDP) (EC 2.7.4.6), encoded by CN74_RS12190.
- ATP + UDP <-> ADP + UTP in the cytosol. Nucleoside-Diphosphate Kinase (ATP:UDP) (EC 2.7.4.6), encoded by 760883.3.1864_16.peg.
- ATP + Ammonium + UTP -> ADP + CTP + 2 proton + hydrogenphosphate in the cytosol. CTP Synthase (NH3) (EC 6.3.4.2), encoded by CN74_RS07830.
- Cytidine + UTP -> CMP + proton + UDP in the cytosol. UTPcytidine 5-phosphotransferase (EC 2.7.1.48), encoded by CN74_RS05330.
- Reduced thioredoxin + UTP -> dUTP + Water + Oxidized thioredoxin in the cytosol. ribonucleoside-triphosphate reductase (UTP) (EC 1.17.4.2), encoded by CN74_RS04080.
- AMP + dUTP <-> ADP + dUDP in the cytosol. adenylate kinase (dUTP), encoded by 760883.3.211_17.peg.
- ATP + dUDP <-> ADP + dUTP in the cytosol. Nucleoside-Diphosphate Kinase (ATP:dUDP) (EC 2.7.4.6), encoded by CN74_RS12190.
- AMP + UTP <-> ADP + UDP in the cytosol. Uridine triphosphate:AMP phosphotransferase (EC 2.7.4.10), encoded by 760883.3.211_17.peg.
- Adenosine + hydrogenphosphate <-> Adenine + alpha-D-Ribose 1-phosphate in the cytosol. Purine-Nucleoside Phosphorylase (Adenosine) (EC 2.4.2.1), encoded by CN74_RS08485 or CN74_RS08500.
- hydrogenphosphate + xanthosine <-> alpha-D-Ribose 1-phosphate + Xanthine in the cytosol. Purine-Nucleoside Phosphorylase (Xanthosine) (EC 2.4.2.-, 2.4.2.1), encoded by CN74_RS08500 or CN74_RS08485.
- ADP + Reduced thioredoxin -> dADP + Water + Oxidized thioredoxin in the cytosol. Ribonucleoside-Diphosphate Reductase (ADP) (EC 1.17.4.1), encoded by CN74_RS03940 and CN74_RS05200 and CN74_RS05205.
- AMP + dATP <-> ADP + dADP in the cytosol. adenylate kinase (dATP), encoded by 760883.3.211_17.peg.
- dATP + GMP <-> dADP + GDP in the cytosol. guanylate kinase (GMPdATP) (EC 2.7.4.8), encoded by CN74_RS11165.
- ATP + dADP <-> ADP + dATP in the cytosol. Nucleoside-Diphosphate Kinase (ATP:dADP) (EC 2.7.4.6), encoded by CN74_RS12190.
- ATP + dAMP(2-) <-> ADP + dADP in the cytosol. ATP:AMP Phosphotransferase Ec:2.7.4.11, encoded by CN74_RS04215.
- GDP + Reduced thioredoxin -> dGDP + Water + Oxidized thioredoxin in the cytosol. Ribonucleoside-Diphosphate Reductase (GDP) (EC 1.17.4.1), encoded by CN74_RS05205 and CN74_RS05200 and CN74_RS03940.
- Reduced thioredoxin + UDP -> dUDP + Water + Oxidized thioredoxin in the cytosol. Ribonucleoside-Diphosphate Reductase (UDP) (EC 1.17.4.1), encoded by CN74_RS05205 and CN74_RS05200 and CN74_RS03940.
- ATP + Reduced thioredoxin -> dATP + Water + Oxidized thioredoxin in the cytosol. ribonucleoside-triphosphate reductase (ATP) (EC 1.17.4.2), encoded by CN74_RS04080.
- GTP + Reduced thioredoxin -> dGTP + Water + Oxidized thioredoxin in the cytosol. ribonucleoside-triphosphate reductase (GTP) (EC 1.17.4.2), encoded by CN74_RS04080.
- ATP + Thymidine -> ADP + dTMP + proton in the cytosol. Thymidine Kinase (ATP:Thymidine) (EC 2.7.1.145, 2.7.1.21), encoded by CN74_RS09460.
- ATP + UMP <-> ADP + UDP in the cytosol. UMP Kinase (EC 2.7.4.14, 2.7.4.22, 2.7.4.4), no gene assigned.
- L-aspartate + GTP + IMP -> N6-(1,2-Dicarboxyethyl)-AMP + GDP + 2 proton + hydrogenphosphate in the cytosol. Adenylosuccinate Synthase (EC 6.3.4.4), encoded by 760883.3.13.peg.
- Cytidine + ITP(3-) -> CMP + proton + IDP(3-) in the cytosol. ITPcytidine 5-phosphotransferase (EC 2.7.4.14), encoded by CN74_RS10500.
- ATP + IDP(3-) <-> ADP + ITP(3-) in the cytosol. Nucleoside-Diphosphate Kinase (ATP:IDP) (EC 2.7.4.6), encoded by CN74_RS12190.
- ATP + GMP <-> ADP + GDP in the cytosol. Guanylate Kinase (GMP:ATP) (EC 2.7.4.8), encoded by CN74_RS11165.
- GMP + 2 proton + Nicotinamide adenine dinucleotide phosphate - reduced -> IMP + Nicotinamide adenine dinucleotide phosphate + Ammonium in the cytosol. GMP Reductase (EC 1.7.1.7), encoded by 760883.3.469.peg.
- Water + IMP + Nicotinamide adenine dinucleotide -> proton + Nicotinamide adenine dinucleotide - reduced + Xanthosine 5-phosphate in the cytosol. IMP Dehydrogenase (EC 1.1.1.205), encoded by 760883.3.639_19.peg.
- ATP + L-glutamine + Water + Xanthosine 5-phosphate -> AMP + L-glutamate + GMP + 2 proton + Diphosphate in the cytosol. GMP Synthase (EC 6.3.5.2), encoded by 760883.3.2079_17.peg.

Subsystem: Nucleotide interconversion